KBase model GCF_000010305.1: Thiamine metabolism
Organism: Gemmatimonas aurantiaca T-27
6 reactions and 4 genes.
The model file names no subsystems; reactions are grouped by the subsystem or pathway that their identifiers have in BiGG, VMH, KEGG or MetaCyc, so a group may be only a fragment of its pathway.

1. ATP:4-amino-5-hydroxymethyl-2-methylpyrimidine 5-phosphotransferase, EC 2.7.1.49
   ATP + Toxopyrimidine <=> ADP + H+ + 4-Amino-5-phosphomethyl-2-methylpyrimidine  (cytosol)
   Genes: GAU_RS21665

2. ATP:4-amino-2-methyl-5-phosphomethylpyrimidine phosphotransferase, EC 2.7.4.7
   ATP + H+ + 4-Amino-5-phosphomethyl-2-methylpyrimidine <=> ADP + 4-Amino-2-methyl-5-diphosphomethylpyrimidine  (cytosol)
   Genes: GAU_RS21665

3. 2-methyl-4-amino-5-hydroxymethylpyrimidine-diphosphate:4-methyl-5-(2-phosphoethyl)-thiazole 2-methyl-4-aminopyridine-5-methenyltransferase, EC 2.5.1.3
   4-Methyl-5--2-phosphoethyl-thiazole + 4-Amino-2-methyl-5-diphosphomethylpyrimidine => PPi + Thiamine phosphate  (cytosol)

4. ATP:thiamin-phosphate phosphotransferase, EC 2.7.4.16
   ATP + H+ + Thiamine phosphate <=> ADP + TPP  (cytosol)
   Genes: GAU_RS06630

5. 1-Deoxy-D-xylulose-5-phosphate pyruvate-lyase (carboxylating), EC 2.2.1.7
   Pyruvate + H+ + Glyceraldehyde3-phosphate => CO2 + 1-deoxy-D-xylulose5-phosphate  (cytosol)
   Genes: GAU_RS09580

6. ATP:4-methyl-5-(2-hydroxyethyl)-thiazole 2-phosphotransferase, EC 2.7.1.50
   ATP + 4-Methyl-5--2-hydroxyethyl-thiazole <=> ADP + H+ + 4-Methyl-5--2-phosphoethyl-thiazole  (cytosol)
   Genes: GAU_RS18930

Genes: GAU_RS21665, GAU_RS09580, GAU_RS18930, GAU_RS06630